A KEGG organism pathway
Organism: Aeromonas dhakensis (Prokaryotes > Bacteria > other Gammaproteobacteria > Aeromonas) (part 1 of 2)
Genes are placed on KEGG's reference pathway by orthology. The organism may not use every step.

Reaction sequence 1:
Step 1: D-Fructose 6-phosphate + D-Glyceraldehyde 3-phosphate <=> D-Erythrose 4-phosphate + D-Xylulose 5-phosphate (R01067, EC 2.2.1.1). Catalysed by transketolase: tkt (CK627_10145).
Step 2: D-Erythrose 4-phosphate + D-Fructose 6-phosphate <=> Sedoheptulose 7-phosphate + D-Glyceraldehyde 3-phosphate. Sedoheptulose 7-phosphate + D-Glyceraldehyde 3-phosphate <=> D-Erythrose 4-phosphate + D-Fructose 6-phosphate (R08575, EC 2.2.1.2). Catalysed by transaldolase: tal (CK627_10070).
Step 3: Sedoheptulose 7-phosphate + D-Glyceraldehyde 3-phosphate <=> D-Ribose 5-phosphate + D-Xylulose 5-phosphate (R01641, EC 2.2.1.1). Catalysed by transketolase: tkt.
Step 4: D-Xylulose 5-phosphate <=> D-Ribulose 5-phosphate. D-Ribulose 5-phosphate <=> D-Xylulose 5-phosphate (R01529, EC 5.1.3.1). Catalysed by ribulose-phosphate 3-epimerase: CK627_09805.
Step 5: D-Ribulose 5-phosphate <=> D-Ribose 5-phosphate. D-Ribose 5-phosphate <=> D-Ribulose 5-phosphate (R01056, EC 5.3.1.6). Catalysed by ribose 5-phosphate isomerase A: CK627_12165.

Reaction sequence 2 (genes listed for only part of it):
Step 1: Oxaloacetate + Propanoyl-CoA <=> 2-Methylcitrate. 2-Methylcitrate + CoA <=> Propanoyl-CoA + Oxaloacetate + H2O (R00931, EC 2.3.3.5). Catalysed by 2-methylcitrate synthase: CK627_15095.
Step 2: 2-Methylcitrate <=> 2-Methyl-trans-aconitate. Reaction R11263. No gene is listed for this step.
Step 3: 2-Methyl-trans-aconitate <=> (Z)-But-2-ene-1,2,3-tricarboxylate. Reaction R11264. No gene is listed for this step.
- Alternative to steps 2-3: 2-Methylcitrate <=> (Z)-But-2-ene-1,2,3-tricarboxylate. 2-Methylcitrate <=> (Z)-But-2-ene-1,2,3-tricarboxylate + H2O (R04424, EC 4.2.1.79). Catalysed by 2-methylcitrate dehydratase: prpD (CK627_15100).
Step 4: (Z)-But-2-ene-1,2,3-tricarboxylate <=> (2S,3R)-3-Hydroxybutane-1,2,3-tricarboxylate. (2S,3R)-3-Hydroxybutane-1,2,3-tricarboxylate <=> (Z)-But-2-ene-1,2,3-tricarboxylate + H2O (R04425, EC 4.2.1.99). Catalysed by aconitate hydratase 2 / 2-methylisocitrate dehydratase: acnB (CK627_01515).
Step 5: (2S,3R)-3-Hydroxybutane-1,2,3-tricarboxylate <=> Succinate. (2S,3R)-3-Hydroxybutane-1,2,3-tricarboxylate <=> Pyruvate + Succinate (R00409, EC 4.1.3.30). Catalysed by isocitrate/methylisocitrate lyase: CK627_11715; methylisocitrate lyase: CK627_15090.
Step 6: Succinate <=> Fumarate. Quinone + Succinate <=> Hydroquinone + Fumarate (R02164, EC 1.3.5.1). Catalysed by succinate dehydrogenase flavoprotein subunit: CK627_16420; succinate dehydrogenase iron-sulfur subunit: sdhB (CK627_16415); succinate dehydrogenase cytochrome b subunit: CK627_16430; succinate dehydrogenase membrane anchor subunit: sdhD (CK627_16425); succinate dehydrogenase flavoprotein subunit: CK627_09685; succinate dehydrogenase iron-sulfur subunit: CK627_09680; succinate dehydrogenase subunit C: CK627_09675; succinate dehydrogenase subunit D: CK627_09670.
Step 7: Fumarate <=> (S)-Malate. (S)-Malate <=> Fumarate + H2O (R01082, EC 4.2.1.2). Catalysed by fumarate hydratase, class I: CK627_16045; fumarate hydratase, class II: fumC (CK627_09280).
Step 8: (S)-Malate <=> Oxaloacetate. (S)-Malate + NAD+ <=> Oxaloacetate + NADH + H+ (R00342, EC 1.1.1.37). Catalysed by malate dehydrogenase: CK627_07105.

Reaction sequence 3:
Step 1: Sulfate <=> Adenylyl sulfate. ATP + Sulfate <=> Diphosphate + Adenylyl sulfate (R00529, EC 2.7.7.4). Catalysed by sulfate adenylyltransferase subunit 1: CK627_22275; sulfate adenylyltransferase subunit 2: CK627_22280.
Step 2: Adenylyl sulfate <=> 3'-Phosphoadenylyl sulfate. ATP + Adenylyl sulfate <=> ADP + 3'-Phosphoadenylyl sulfate (R00509, EC 2.7.1.25). Catalysed by adenylylsulfate kinase: cysC (CK627_22265).
Step 3: 3'-Phosphoadenylyl sulfate <=> Sulfite. Thioredoxin + 3'-Phosphoadenylyl sulfate <=> Thioredoxin disulfide + Sulfite + Adenosine 3',5'-bisphosphate (R02021, EC 1.8.4.8). Catalysed by phosphoadenosine phosphosulfate reductase: CK627_08860.
Step 4: Sulfite <=> Hydrogen sulfide. Hydrogen sulfide + 3 NADP+ + 3 H2O <=> Sulfite + 3 NADPH + 3 H+ (R00858, EC 1.8.1.2). Catalysed by sulfite reductase (NADPH) flavoprotein alpha-component: CK627_08870; sulfite reductase (NADPH) hemoprotein beta-component: CK627_08865.

Reaction sequence 4:
Step 1: Nitrate => Nitrite. Nitrite + Acceptor + H2O <=> Nitrate + Reduced acceptor (R00798, EC 1.7.99.-). Catalysed by nitrate reductase (cytochrome): CK627_18150; nitrate reductase (cytochrome), electron transfer subunit: CK627_18135. Alternatively: 2 Ferrocytochrome + Nitrate <=> 2 Ferricytochrome + Nitrite + H2O (R03071, EC 1.9.6.1). Catalysed by nitrate reductase (cytochrome): CK627_18150.
Step 2: Nitrite <=> Ammonia. Ammonia + 3 NAD+ + 2 H2O <=> Nitrite + 3 NADH + 3 H+ (R00787, EC 1.7.1.15). Catalysed by nitrite reductase (NADH) large subunit: CK627_02845; nitrite reductase (NADH) small subunit: nirD (CK627_02850). Alternatively: Ammonia + 2 H2O + 6 Ferricytochrome c <=> Nitrite + 6 Ferrocytochrome c + 6 H+ (R05712, EC 1.7.2.2). Catalysed by nitrite reductase (cytochrome c-552): nrfA (CK627_16195).

Reaction sequence 5:
Step 1: Acetyl-CoA <=> Acetyl phosphate. Acetyl-CoA + Orthophosphate <=> CoA + Acetyl phosphate (R00230, EC 2.3.1.8). Catalysed by phosphate acetyltransferase: CK627_21765.
Step 2: Acetyl phosphate <=> Acetate. ATP + Acetate <=> ADP + Acetyl phosphate (R00315, EC 2.7.2.1). Catalysed by acetate kinase: CK627_21760, CK627_22360.

Reaction sequence 6 (genes listed for only part of it):
Step 1: CO2 + D-Ribulose 1,5-bisphosphate <=> 3-Phospho-D-glycerate. Reaction R00024. No gene is listed for this step.
Step 2: 3-Phospho-D-glycerate <=> 3-Phospho-D-glyceroyl phosphate. ATP + 3-Phospho-D-glycerate <=> ADP + 3-Phospho-D-glyceroyl phosphate (R01512, EC 2.7.2.3). Catalysed by phosphoglycerate kinase: pgk (CK627_07815).
Step 3: 3-Phospho-D-glyceroyl phosphate <=> D-Glyceraldehyde 3-phosphate. D-Glyceraldehyde 3-phosphate + Orthophosphate + NAD+ <=> 3-Phospho-D-glyceroyl phosphate + NADH + H+ (R01061, EC 1.2.1.12). Catalysed by glyceraldehyde 3-phosphate dehydrogenase (phosphorylating): gap (CK627_00080), gap (CK627_08910).
Step 4: D-Glyceraldehyde 3-phosphate <=> Glycerone phosphate (R01015, EC 5.3.1.1). Catalysed by triosephosphate isomerase (TIM): CK627_09205, CK627_15780.
Step 5: D-Glyceraldehyde 3-phosphate + Glycerone phosphate <=> D-Fructose 1,6-bisphosphate. D-Fructose 1,6-bisphosphate <=> Glycerone phosphate + D-Glyceraldehyde 3-phosphate (R01068, EC 4.1.2.13). Catalysed by fructose-bisphosphate aldolase, class II: CK627_07820.
Step 6: D-Fructose 1,6-bisphosphate <=> D-Fructose 6-phosphate. D-Fructose 1,6-bisphosphate + H2O <=> D-Fructose 6-phosphate + Orthophosphate (R00762, EC 3.1.3.11). Catalysed by fructose-1,6-bisphosphatase II: glpX (CK627_06125); fructose-1,6-bisphosphatase I: CK627_13875.
Step 7: D-Fructose 6-phosphate + D-Glyceraldehyde 3-phosphate <=> D-Erythrose 4-phosphate + D-Xylulose 5-phosphate. Reaction R01067 (tkt), as in step 1 of reaction sequence 1.
Step 8: D-Erythrose 4-phosphate + Glycerone phosphate <=> Sedoheptulose 1,7-bisphosphate. Sedoheptulose 1,7-bisphosphate <=> Glycerone phosphate + D-Erythrose 4-phosphate (R01829, EC 4.1.2.13). Catalysed by fructose-bisphosphate aldolase, class II: CK627_07820.
Step 9: From the product of step 7: D-Erythrose 4-phosphate + D-Fructose 6-phosphate <=> Sedoheptulose 7-phosphate + D-Glyceraldehyde 3-phosphate. Reaction R08575 (tal), as in step 2 of reaction sequence 1.
Step 10: From the product of step 8: Sedoheptulose 1,7-bisphosphate <=> Sedoheptulose 7-phosphate. Reaction R01845. No gene is listed for this step.
Step 11: Sedoheptulose 7-phosphate + D-Glyceraldehyde 3-phosphate <=> D-Ribose 5-phosphate + D-Xylulose 5-phosphate. Reaction R01641 (tkt), as in step 3 of reaction sequence 1.
Step 12: D-Ribose 5-phosphate <=> D-Ribulose 5-phosphate. Reaction R01056 (CK627_12165), as in step 5 of reaction sequence 1.
Step 13: From the product of step 11: D-Xylulose 5-phosphate <=> D-Ribulose 5-phosphate. Reaction R01529 (CK627_09805), as in step 4 of reaction sequence 1.
Step 14: D-Ribulose 5-phosphate <=> D-Ribulose 1,5-bisphosphate. ATP + D-Ribulose 5-phosphate <=> ADP + D-Ribulose 1,5-bisphosphate (R01523, EC 2.7.1.19). Catalysed by phosphoribulokinase: CK627_21300.

Reaction sequence 7 (genes listed for only part of it):
Step 1: Acetyl-CoA <=> Pyruvate. 2 Reduced ferredoxin + Acetyl-CoA + CO2 + 2 H+ <=> 2 Oxidized ferredoxin + Pyruvate + CoA (R01196, EC 1.2.7.1). Catalysed by pyruvate-ferredoxin/flavodoxin oxidoreductase: nifJ (CK627_09860), nifJ (CK627_18610). Alternatively: Pyruvate + CoA + Oxidized flavodoxin <=> Acetyl-CoA + CO2 + Reduced flavodoxin (R10866, EC 1.2.8.1). Catalysed by pyruvate-ferredoxin/flavodoxin oxidoreductase: nifJ.
Step 2: Pyruvate <=> Phosphoenolpyruvate. ATP + Pyruvate + H2O <=> AMP + Phosphoenolpyruvate + Orthophosphate (R00199, EC 2.7.9.2). Catalysed by pyruvate, water dikinase: CK627_12370.
Step 3: Phosphoenolpyruvate <=> Oxaloacetate. Orthophosphate + Oxaloacetate <=> H2O + Phosphoenolpyruvate + CO2 (R00345, EC 4.1.1.31). Catalysed by phosphoenolpyruvate carboxylase: CK627_06755.
Step 4: Oxaloacetate <=> (S)-Malate. Reaction R00342 (CK627_07105), as in step 8 of reaction sequence 2.
Step 5: (S)-Malate <=> Fumarate. Reaction R01082 (CK627_16045, fumC), as in step 7 of reaction sequence 2.
Step 6: Fumarate <=> Succinate. Reaction R02164 (CK627_16420, sdhB, CK627_16430, sdhD, CK627_09685, CK627_09680, CK627_09675, CK627_09670), as in step 6 of reaction sequence 2.
Step 7: Succinate <=> Succinyl-CoA. ATP + Succinate + CoA <=> ADP + Orthophosphate + Succinyl-CoA (R00405, EC 6.2.1.5). Catalysed by succinyl-CoA synthetase alpha subunit: CK627_16395; succinyl-CoA synthetase beta subunit: CK627_16400.
Step 8: Succinyl-CoA <=> 2-Oxoglutarate. Reaction R01197. No gene is listed for this step.
Step 9: 2-Oxoglutarate <=> Isocitrate. Isocitrate + NADP+ <=> 2-Oxoglutarate + CO2 + NADPH + H+ (R00267, EC 1.1.1.42). Catalysed by isocitrate dehydrogenase: CK627_18970.
Step 10: Isocitrate <=> cis-Aconitate. Isocitrate <=> cis-Aconitate + H2O (R01900, EC 4.2.1.3). Catalysed by aconitate hydratase 2 / 2-methylisocitrate dehydratase: acnB.
Step 11: cis-Aconitate <=> Citrate. Citrate <=> cis-Aconitate + H2O (R01325, EC 4.2.1.3). Catalysed by aconitate hydratase 2 / 2-methylisocitrate dehydratase: acnB.
Step 12: Citrate <=> (3S)-Citryl-CoA. Reaction R01322. No gene is listed for this step.
Step 13: (3S)-Citryl-CoA <=> Oxaloacetate + Acetyl-CoA. Reaction R00354. No gene is listed for this step.

Reaction sequence 8 (genes listed for only part of it):
Step 1: beta-D-Glucose 6-phosphate <=> D-Glucono-1,5-lactone 6-phosphate. Reaction R02736 or R10907. No gene is listed for this step.
Step 2: D-Glucono-1,5-lactone 6-phosphate <=> 6-Phospho-D-gluconate. D-Glucono-1,5-lactone 6-phosphate + H2O <=> 6-Phospho-D-gluconate (R02035, EC 3.1.1.31). Catalysed by 6-phosphogluconolactonase: CK627_10505.
Step 3: 6-Phospho-D-gluconate <=> D-Ribulose 5-phosphate. Reaction R01528 or R10221. No gene is listed for this step.
Step 4: D-Ribulose 5-phosphate <=> D-Xylulose 5-phosphate. Reaction R01529 (CK627_09805), as in step 4 of reaction sequence 1.
Step 5: From the product of step 3: D-Ribulose 5-phosphate <=> D-Ribose 5-phosphate. Reaction R01056 (CK627_12165), as in step 5 of reaction sequence 1.
Step 6: D-Ribose 5-phosphate + D-Xylulose 5-phosphate <=> Sedoheptulose 7-phosphate + D-Glyceraldehyde 3-phosphate. Reaction R01641 (tkt), as in step 3 of reaction sequence 1.
Step 7: Sedoheptulose 7-phosphate + D-Glyceraldehyde 3-phosphate <=> D-Erythrose 4-phosphate + D-Fructose 6-phosphate. Reaction R08575 (tal), as in step 2 of reaction sequence 1.
Step 8: D-Erythrose 4-phosphate + D-Xylulose 5-phosphate <=> D-Fructose 6-phosphate + D-Glyceraldehyde 3-phosphate. Reaction R01067 (tkt), as in step 1 of reaction sequence 1.
Step 9: D-Fructose 6-phosphate <=> alpha-D-Glucose 6-phosphate. alpha-D-Glucose 6-phosphate <=> D-Fructose 6-phosphate (R13199, EC 5.3.1.9). Catalysed by glucose-6-phosphate isomerase: CK627_04525.
Step 10: alpha-D-Glucose 6-phosphate <=> beta-D-Glucose 6-phosphate (R02739, EC 5.1.3.15, 5.3.1.9). Catalysed by glucose-6-phosphate 1-epimerase: CK627_00085; glucose-6-phosphate isomerase: CK627_04525.

Reaction sequence 9 (genes listed for only part of it):
Step 1: L-Lysine <=> 5-Aminopentanamide. Reaction R00449. No gene is listed for this step.
Step 2: 5-Aminopentanamide <=> 5-Aminopentanoate. Reaction R02273. No gene is listed for this step.
Step 3: 5-Aminopentanoate <=> 5-Oxopentanoate. 5-Aminopentanoate + 2-Oxoglutarate <=> 5-Oxopentanoate + L-Glutamate (R02274, EC 2.6.1.48). Catalysed by 4-aminobutyrate aminotransferase / (S)-3-amino-2-methylpropionate transaminase / 5-aminovalerate transaminase: gabT (CK627_10790).
Step 4: 5-Oxopentanoate <=> Glutarate. 5-Oxopentanoate + NAD+ + H2O <=> Glutarate + NADH + H+ (R02401, EC 1.2.1.20). Catalysed by succinate-semialdehyde dehydrogenase / glutarate-semialdehyde dehydrogenase: gabD (CK627_10795).
Step 5: Glutarate + 2-Oxoglutarate <=> (S)-2-Hydroxyglutarate + Succinate. Reaction R12216. No gene is listed for this step.
Step 6: (S)-2-Hydroxyglutarate <=> 2-Oxoglutarate. Reaction R12217. No gene is listed for this step.
Step 7: From the product of step 4: Glutarate <=> Glutaryl-CoA. Glutarate + Succinyl-CoA <=> Glutaryl-CoA + Succinate (R13035, EC 2.8.3.-). Catalysed by glutaryl-CoA transferase: CK627_19915.
Step 8: Glutaryl-CoA <=> Crotonoyl-CoA. Glutaryl-CoA + Electron-transferring flavoprotein <=> Crotonoyl-CoA + Reduced electron-transferring flavoprotein + CO2 (R02488, EC 1.3.8.6). Catalysed by glutaryl-CoA dehydrogenase: CK627_19920.
Step 9: Crotonoyl-CoA <=> (S)-3-Hydroxybutanoyl-CoA. (S)-3-Hydroxybutanoyl-CoA <=> Crotonoyl-CoA + H2O (R03026, EC 4.2.1.17). Catalysed by 3-hydroxyacyl-CoA dehydrogenase / enoyl-CoA hydratase / 3-hydroxybutyryl-CoA epimerase: fadJ (CK627_14555); 3-hydroxyacyl-CoA dehydrogenase / enoyl-CoA hydratase / 3-hydroxybutyryl-CoA epimerase / enoyl-CoA isomerase: fadB (CK627_04445).
Step 10: (S)-3-Hydroxybutanoyl-CoA <=> Acetoacetyl-CoA. (S)-3-Hydroxybutanoyl-CoA + NAD+ <=> Acetoacetyl-CoA + NADH + H+ (R01975, EC 1.1.1.35). Catalysed by 3-hydroxyacyl-CoA dehydrogenase / enoyl-CoA hydratase / 3-hydroxybutyryl-CoA epimerase: fadJ; 3-hydroxyacyl-CoA dehydrogenase / enoyl-CoA hydratase / 3-hydroxybutyryl-CoA epimerase / enoyl-CoA isomerase: fadB.
Step 11: Acetoacetyl-CoA <=> Acetyl-CoA. 2 Acetyl-CoA <=> CoA + Acetoacetyl-CoA (R00238, EC 2.3.1.16, 2.3.1.9). Catalysed by acetyl-CoA C-acetyltransferase: CK627_14490; acetyl-CoA acyltransferase: CK627_04440, fadI (CK627_14550).

Reaction sequence 10 (genes listed for only part of it):
Step 1: Glycine <=> L-Serine. 5,10-Methylenetetrahydrofolate + Glycine + H2O <=> Tetrahydrofolate + L-Serine (R00945, EC 2.1.2.1). Catalysed by glycine hydroxymethyltransferase: glyA (CK627_09070).
Step 2: L-Serine <=> Hydroxypyruvate. Reaction R00588. No gene is listed for this step.
Step 3: Hydroxypyruvate <=> D-Glycerate. D-Glycerate + NAD+ <=> Hydroxypyruvate + NADH + H+ (R01388, EC 1.1.1.29). Catalysed by glycerate dehydrogenase: CK627_09575.
Step 4: D-Glycerate <=> 2-Phospho-D-glycerate. D-Glycerate + ATP <=> 2-Phospho-D-glycerate + ADP (R08572, EC 2.7.1.165). Catalysed by glycerate 2-kinase: CK627_07020.
Step 5: 2-Phospho-D-glycerate <=> Phosphoenolpyruvate. 2-Phospho-D-glycerate <=> Phosphoenolpyruvate + H2O (R00658, EC 4.2.1.11). Catalysed by enolase 1/2/3: CK627_08040.
Step 6: Phosphoenolpyruvate <=> Oxaloacetate. Reaction R00345 (CK627_06755), as in step 3 of reaction sequence 7.
Step 7: Oxaloacetate <=> (S)-Malate. Reaction R00342 (CK627_07105), as in step 8 of reaction sequence 2.
Step 8: (S)-Malate <=> L-Malyl-CoA. Reaction R01256. No gene is listed for this step.
Step 9: L-Malyl-CoA <=> Glyoxylate. Reaction R00473. No gene is listed for this step.
Step 10: Glyoxylate <=> Glycine. Reaction R00588. No gene is listed for this step.

Reaction sequence 11 (genes listed for only part of it):
Step 1: L-Lysine <=> Cadaverine. L-Lysine <=> Cadaverine + CO2 (R00462, EC 4.1.1.18). Catalysed by lysine decarboxylase: CK627_20175.
Step 2: Cadaverine <=> 5-Aminopentanal. Reaction R12214. No gene is listed for this step.
Step 3: 5-Aminopentanal <=> 5-Aminopentanoate. 5-Aminopentanal + NAD+ + H2O <=> 5-Aminopentanoate + NADH + H+ (R12215, EC 1.2.1.19). Catalysed by aminobutyraldehyde dehydrogenase: CK627_01325.
Step 4: 5-Aminopentanoate <=> 5-Oxopentanoate. Reaction R02274 (gabT), as in step 3 of reaction sequence 9.
Step 5: 5-Oxopentanoate <=> Glutarate. Reaction R02401 (gabD), as in step 4 of reaction sequence 9.
Step 6: Glutarate + 2-Oxoglutarate <=> (S)-2-Hydroxyglutarate + Succinate. Reaction R12216. No gene is listed for this step.
Step 7: (S)-2-Hydroxyglutarate <=> 2-Oxoglutarate. Reaction R12217. No gene is listed for this step.

Reaction sequence 12 (genes listed for only part of it):
Step 1: beta-D-Glucose 6-phosphate <=> D-Glucono-1,5-lactone 6-phosphate. Reaction R02736. No gene is listed for this step.
Step 2: D-Glucono-1,5-lactone 6-phosphate <=> 6-Phospho-D-gluconate. Reaction R02035 (CK627_10505), as in step 2 of reaction sequence 8.
Step 3: 6-Phospho-D-gluconate <=> 2-Dehydro-3-deoxy-6-phospho-D-gluconate. 6-Phospho-D-gluconate <=> 2-Dehydro-3-deoxy-6-phospho-D-gluconate + H2O (R02036, EC 4.2.1.12). Catalysed by phosphogluconate dehydratase: CK627_05230.
Step 4: 2-Dehydro-3-deoxy-6-phospho-D-gluconate <=> D-Glyceraldehyde 3-phosphate + Pyruvate (R05605, EC 4.1.2.14). Catalysed by 2-dehydro-3-deoxyphosphogluconate aldolase / (4S)-4-hydroxy-2-oxoglutarate aldolase: CK627_05235.

Further reactions:
- Acetyl-CoA <=> Malonyl-CoA. ATP + Acetyl-CoA + HCO3- <=> ADP + Orthophosphate + Malonyl-CoA (R00742, EC 6.4.1.2). Catalysed by acetyl-CoA carboxylase, biotin carboxylase subunit: accC (CK627_08985); acetyl-CoA carboxylase carboxyl transferase subunit alpha: CK627_20190; acetyl-CoA carboxylase carboxyl transferase subunit beta: CK627_12440; acetyl-CoA carboxylase biotin carboxyl carrier protein: accB (CK627_08990).
- 3-Hydroxypropionyl-CoA <=> Propenoyl-CoA. 3-Hydroxypropionyl-CoA <=> Propenoyl-CoA + H2O (R03045, EC 4.2.1.17). Catalysed by 3-hydroxyacyl-CoA dehydrogenase / enoyl-CoA hydratase / 3-hydroxybutyryl-CoA epimerase: fadJ; 3-hydroxyacyl-CoA dehydrogenase / enoyl-CoA hydratase / 3-hydroxybutyryl-CoA epimerase / enoyl-CoA isomerase: fadB.
- Propenoyl-CoA <=> Propanoyl-CoA. Propanoyl-CoA + NADP+ <=> Propenoyl-CoA + NADPH + H+ (R00919, EC 1.3.1.-). Catalysed by acrylyl-CoA reductase (NADPH): CK627_04635.
- (S)-Methylmalonyl-CoA <=> (R)-Methylmalonyl-CoA. (R)-Methylmalonyl-CoA <=> (S)-Methylmalonyl-CoA (R02765, EC 5.1.99.1). Catalysed by methylmalonyl-CoA/ethylmalonyl-CoA epimerase: CK627_03180.
- Acetaldehyde <=> Acetyl-CoA. Acetaldehyde + CoA + NAD+ <=> Acetyl-CoA + NADH + H+ (R00228, EC 1.2.1.10). Catalysed by acetaldehyde dehydrogenase / alcohol dehydrogenase: CK627_12985.
- Acetoacetyl-CoA <=> (R)-3-Hydroxybutanoyl-CoA. (R)-3-Hydroxybutanoyl-CoA + NADP+ <=> Acetoacetyl-CoA + NADPH + H+ (R01977, EC 1.1.1.36). Catalysed by acetoacetyl-CoA reductase: CK627_16295.
- (2S)-Ethylmalonyl-CoA <=> (2R)-Ethylmalonyl-CoA (R09979, EC 5.1.99.1). Catalysed by methylmalonyl-CoA/ethylmalonyl-CoA epimerase: CK627_03180.
- Oxaloacetate + Acetyl-CoA <=> Citrate. Citrate + CoA <=> Acetyl-CoA + H2O + Oxaloacetate (R00351, EC 2.3.3.1, 2.3.3.5). Catalysed by citrate synthase: gltA (CK627_16435); 2-methylcitrate synthase: CK627_15095.
- Isocitrate <=> Oxalosuccinate. Isocitrate + NADP+ <=> Oxalosuccinate + NADPH + H+ (R01899, EC 1.1.1.42). Catalysed by isocitrate dehydrogenase: CK627_18970.
- Oxalosuccinate <=> 2-Oxoglutarate. Oxalosuccinate <=> 2-Oxoglutarate + CO2 (R00268, EC 1.1.1.42). Catalysed by isocitrate dehydrogenase: CK627_18970.
- 2-Oxoglutarate <=> L-Glutamate. L-Glutamate + NADP+ + H2O <=> 2-Oxoglutarate + Ammonia + NADPH + H+ (R00248, EC 1.4.1.13). Catalysed by glutamate synthase (NADPH) large chain: CK627_12305; glutamate synthase (NADPH) small chain: CK627_12300.
- L-Lysine <=> D-Lysine (R00460, EC 5.1.1.10). Catalysed by amino-acid racemase: CK627_22380; amino-acid racemase: alr (CK627_13030).
- (R)-2-Hydroxyglutarate <=> 2-Oxoglutarate (R13036, EC 1.1.-.-). Catalysed by (R)-2-hydroxyglutarate dehydrogenase: CK627_12585.
- 5-Carboxy-2-pentenoyl-CoA <=> (3S)-3-Hydroxyadipyl-CoA. 5-Carboxy-2-pentenoyl-CoA + H2O <=> (3S)-3-Hydroxyadipyl-CoA (R06942, EC 4.2.1.17). Catalysed by 3-hydroxyacyl-CoA dehydrogenase / enoyl-CoA hydratase / 3-hydroxybutyryl-CoA epimerase: fadJ; 3-hydroxyacyl-CoA dehydrogenase / enoyl-CoA hydratase / 3-hydroxybutyryl-CoA epimerase / enoyl-CoA isomerase: fadB.
- (3S)-3-Hydroxyadipyl-CoA <=> 3-Oxoadipyl-CoA. (3S)-3-Hydroxyadipyl-CoA + NAD+ <=> 3-Oxoadipyl-CoA + NADH + H+ (R06941, EC 1.1.1.35). Catalysed by 3-hydroxyacyl-CoA dehydrogenase / enoyl-CoA hydratase / 3-hydroxybutyryl-CoA epimerase: fadJ; 3-hydroxyacyl-CoA dehydrogenase / enoyl-CoA hydratase / 3-hydroxybutyryl-CoA epimerase / enoyl-CoA isomerase: fadB.
- 3-Oxoadipyl-CoA <=> Succinyl-CoA. Succinyl-CoA + Acetyl-CoA <=> CoA + 3-Oxoadipyl-CoA (R00829, EC 2.3.1.16). Catalysed by acetyl-CoA acyltransferase: CK627_04440, fadI.
- Acetate <=> Acetyl-CoA. ATP + Acetate + CoA <=> AMP + Diphosphate + Acetyl-CoA (R00235, EC 6.2.1.1). Catalysed by acetyl-CoA synthetase: acs (CK627_09000).
- CO2 <=> Formate. CO2 + Hydrogen <=> Formate (R12754, EC 1.17.98.5). Catalysed by formate dehydrogenase (hydrogenase) / hydrogen-dependent carbon dioxide reductase: CK627_13530.
- Formate + Tetrahydrofolate <=> 10-Formyltetrahydrofolate. Tetrahydrofolate + Formate + ATP <=> ADP + Orthophosphate + 10-Formyltetrahydrofolate (R00943, EC 6.3.4.3). Catalysed by formate--tetrahydrofolate ligase: CK627_18065.
- 10-Formyltetrahydrofolate <=> 5,10-Methenyltetrahydrofolate. 5,10-Methenyltetrahydrofolate + H2O <=> 10-Formyltetrahydrofolate + H+ (R01655, EC 3.5.4.9). Catalysed by methylenetetrahydrofolate dehydrogenase (NADP+) / methenyltetrahydrofolate cyclohydrolase: CK627_16740.
- 5,10-Methenyltetrahydrofolate <=> 5,10-Methylenetetrahydrofolate. 5,10-Methylenetetrahydrofolate + NADP+ <=> 5,10-Methenyltetrahydrofolate + NADPH (R01220, EC 1.5.1.5). Catalysed by methylenetetrahydrofolate dehydrogenase (NADP+) / methenyltetrahydrofolate cyclohydrolase: CK627_16740.
- 5,10-Methylenetetrahydrofolate <=> 5-Methyltetrahydrofolate. 5-Methyltetrahydrofolate + NAD+ <=> 5,10-Methylenetetrahydrofolate + NADH + H+ (R07168, EC 1.5.1.54). Catalysed by methylenetetrahydrofolate reductase (NADH): metF (CK627_01990).
- (2R)-3-Sulfolactate <=> 3-Sulfopyruvate. (2R)-3-Sulfolactate + NAD+ <=> 3-Sulfopyruvate + NADH + H+ (R07136, EC 1.1.1.37). Catalysed by malate dehydrogenase: CK627_07105.
- L-Aspartate <=> 4-Phospho-L-aspartate. ATP + L-Aspartate <=> ADP + 4-Phospho-L-aspartate (R00480, EC 2.7.2.4). Catalysed by aspartate kinase: CK627_00785, CK627_13200; bifunctional aspartokinase / homoserine dehydrogenase 1: CK627_10690; bifunctional aspartokinase / homoserine dehydrogenase 2: CK627_06750.
- 4-Phospho-L-aspartate <=> L-Aspartate 4-semialdehyde. L-Aspartate 4-semialdehyde + Orthophosphate + NADP+ <=> 4-Phospho-L-aspartate + NADPH + H+ (R02291, EC 1.2.1.11). Catalysed by aspartate-semialdehyde dehydrogenase: CK627_12425, asd (CK627_16325).
- Ascorbate <=> L-Ascorbate 6-phosphate. Protein N(pi)-phospho-L-histidine + Ascorbate <=> Protein histidine + L-Ascorbate 6-phosphate (R07671, EC 2.7.1.194). Catalysed by ascorbate PTS system EIIA or EIIAB component: cmtB (CK627_04625); ascorbate PTS system EIIB component: CK627_04620; ascorbate PTS system EIIC component: CK627_04615.
- 3-Oxopropanoate <=> Acetyl-CoA. 3-Oxopropanoate + CoA + NAD+ <=> Acetyl-CoA + CO2 + NADH + H+ (R00705, EC 1.2.1.18, 1.2.1.27). Catalysed by malonate-semialdehyde dehydrogenase (acetylating) / methylmalonate-semialdehyde dehydrogenase: mmsA (CK627_05010), mmsA (CK627_14040).
- 3-Oxopropanoate <=> Acetyl-CoA. 3-Oxopropanoate + CoA + NADP+ <=> Acetyl-CoA + CO2 + NADPH + H+ (R00706, EC 1.2.1.18). Catalysed by malonate-semialdehyde dehydrogenase (acetylating) / methylmalonate-semialdehyde dehydrogenase: mmsA.
- D-Fructose 6-phosphate <=> D-Fructose 1,6-bisphosphate. ATP + D-Fructose 6-phosphate <=> ADP + D-Fructose 1,6-bisphosphate (R00756, EC 2.7.1.11). Catalysed by 6-phosphofructokinase 1: pfkA (CK627_15785).
- Oxaloacetate <=> Phosphoenolpyruvate. ATP + Oxaloacetate <=> ADP + Phosphoenolpyruvate + CO2 (R00341, EC 4.1.1.49). Catalysed by phosphoenolpyruvate carboxykinase (ATP): pckA (CK627_06615).
- (S)-Malate <=> Pyruvate + CO2. (S)-Malate + NADP+ <=> Pyruvate + CO2 + NADPH + H+ (R00216, EC 1.1.1.40). Catalysed by malate dehydrogenase (oxaloacetate-decarboxylating)(NADP+): CK627_03230.
- 2-Oxo-2,3-dihydrofuran-5-acetate <=> 3-Oxoadipate. 2-Oxo-2,3-dihydrofuran-5-acetate + H2O <=> 3-Oxoadipate (R02991, EC 3.1.1.24). Catalysed by 3-oxoadipate enol-lactonase: CK627_18090.

The pathway described above: Microbial metabolism in diverse environments - Aeromonas dhakensis
KEGG pathway adh01120
Class: Pathway map
